One subsystem of core_model_RS (Subasree514/Flux_Simulations), a genome-scale metabolic model of an organism or community that the file does not name: 3 reactions.

- ATP + H+ + Sulfate -> APS + PPi in the plastid. SULFATE-ADENYLYLTRANS-RXN:Sulfate adenylyltransferase (EC 2.7.7.4), no gene assigned.
- APS + 2 GSH -> AMP + OXIDIZED-GLUTATHIONE + 2 H+ + Sulfite in the plastid. 1.8.4.9-RXN:Adenylyl-sulfate reductase (glutathione), no gene assigned.
- 8 H+ + 6 Reduced_ferredoxins + Sulfite -> H2S + 6 Oxidized_ferredoxins + 3 H2O in the plastid. SULFITE-REDUCTASE-FERREDOXIN-RXN:Sulfite reductase (ferredoxin) (EC 1.8.7.1), no gene assigned.

Subsystem: assimilatory sulfate reduction II